test (samseaver/omic_amn_mm): Pentose phosphate pathway
Organism: Arabidopsis thaliana
18 reactions and 16 genes.
The model file names no subsystems; reactions are grouped by the subsystem or pathway that their identifiers have in BiGG, VMH, KEGG or MetaCyc, so a group may be only a fragment of its pathway.

1. ATP:D-ribose-5-phosphate pyrophosphotransferase, EC 2.7.6.1
   ATP + ribose-5-phosphate → AMP + H+ + PRPP  (stroma)
   Genes: PRS3 [AT1G10700] or AT2G35390 or PRS2 [AT1G32380]

2. ATP:D-ribose-5-phosphate pyrophosphotransferase, EC 2.7.6.1
   AMP + H+ + PRPP → ATP + ribose-5-phosphate  (stroma)

3. D-Ribose-5-phosphate ketol-isomerase, EC 5.3.1.6
   ribose-5-phosphate → D-Ribulose5-phosphate  (stroma)
   Genes: EMB3119 [AT3G04790]

4. D-Ribulose-5-phosphate 3-epimerase, EC 5.1.3.1
   D-Ribulose5-phosphate → D-Xylulose5-phosphate  (stroma)
   Genes: RPE [AT5G61410] or AT1G63290 or AT3G01850

5. D-Ribulose-5-phosphate 3-epimerase, EC 5.1.3.1
   D-Xylulose5-phosphate → D-Ribulose5-phosphate  (stroma)

6. D-Ribose-5-phosphate ketol-isomerase, EC 5.3.1.6
   D-Ribulose5-phosphate → ribose-5-phosphate  (stroma)

7. Sedoheptulose-7-phosphate:D-glyceraldehyde-3-phosphate, EC 2.2.1.1
   ribose-5-phosphate + D-Xylulose5-phosphate → Glyceraldehyde3-phosphate + Sedoheptulose7-phosphate  (stroma)

8. Sedoheptulose-7-phosphate:D-glyceraldehyde-3-phosphate, EC 2.2.1.1
   Glyceraldehyde3-phosphate + Sedoheptulose7-phosphate → ribose-5-phosphate + D-Xylulose5-phosphate  (stroma)
   Genes: AT3G60750 or AT2G45290

9. D-Fructose 6-phosphate:D-glyceraldehyde-3-phosphate glycolaldehyde transferase, EC 2.2.1.1
   D-Xylulose5-phosphate + D-Erythrose4-phosphate → Glyceraldehyde3-phosphate + 6-O-phosphonato-beta-D-fructofuranose  (stroma)

10. D-Fructose 6-phosphate:D-glyceraldehyde-3-phosphate glycolaldehyde transferase, EC 2.2.1.1
   Glyceraldehyde3-phosphate + 6-O-phosphonato-beta-D-fructofuranose → D-Xylulose5-phosphate + D-Erythrose4-phosphate  (stroma)
   Genes: AT3G60750 or AT2G45290

11. TRANSALDOL-RXN, EC 2.2.1.2
   D-Erythrose4-phosphate + 6-O-phosphonato-beta-D-fructofuranose → Glyceraldehyde3-phosphate + Sedoheptulose7-phosphate  (stroma)

12. TRANSALDOL-RXN, EC 2.2.1.2
   Glyceraldehyde3-phosphate + Sedoheptulose7-phosphate → D-Erythrose4-phosphate + 6-O-phosphonato-beta-D-fructofuranose  (stroma)
   Genes: AT1G12230 or TRA2 [AT5G13420]

13. 6-Phospho-D-gluconate:NADP+ 2-oxidoreductase (decarboxylating), EC 1.1.1.351, 1.1.1.44
   NADPH + CO2 + D-Ribulose5-phosphate → NADP + 6-Phospho-D-gluconate  (stroma)

14. 6-Phospho-D-gluconate:NADP+ 2-oxidoreductase (decarboxylating), EC 1.1.1.351, 1.1.1.44
   NADP + 6-Phospho-D-gluconate → NADPH + CO2 + D-Ribulose5-phosphate  (stroma)
   Genes: AT1G64190

15. 6-Phospho-D-glucono-1,5-lactone lactonohydrolase, EC 3.1.1.31
   H+ + 6-Phospho-D-gluconate → H2O + 6-phospho-D-glucono-1-5-lactone  (stroma)

16. 6-Phospho-D-glucono-1,5-lactone lactonohydrolase, EC 3.1.1.31
   H2O + 6-phospho-D-glucono-1-5-lactone → H+ + 6-Phospho-D-gluconate  (stroma)
   Genes: EMB2024 [AT5G24400]

17. beta-D-Glucose-6-phosphate:NADP+ 1-oxoreductase, EC 1.1.1.49
   NADPH + H+ + 6-phospho-D-glucono-1-5-lactone → NADP + beta-D-Glucose 6-phosphate  (stroma)

18. beta-D-Glucose-6-phosphate:NADP+ 1-oxoreductase, EC 1.1.1.49
   NADP + beta-D-Glucose 6-phosphate → NADPH + H+ + 6-phospho-D-glucono-1-5-lactone  (stroma)
   Genes: G6PD3 [AT1G24280] or G6PD2 [AT5G13110] or G6PD1 [AT5G35790]